AAA027L06_SEED_model (joshamilton/Hamilton_acI_2017): D-Glutamine and D-glutamate metabolism
Organism: an organism or community that the file does not name
3 reactions and 3 genes.
The model file names no subsystems; reactions are grouped by the subsystem or pathway that their identifiers have in BiGG, VMH, KEGG or MetaCyc, so a group may be only a fragment of its pathway.

reaction | equation | compartment | EC | gene rule | PMID
L-Glutamate racemase | L-Glutamate ⇌ D-Glutamate | cytosol_0 | 5.1.1.3 | AAA027L06_CDS_2158 | -
UDP-N-acetylmuramoyl-L-alanine:D-glutamate ligase(ADP-forming) | UDP-N-acetylmuramoyl-L-alanine + D-Glutamate + ATP → H+ + Phosphate + UDP-N-acetylmuramoyl-L-alanyl-D-glutamate + ADP | cytosol_0 | 6.3.2.9 | AAA027L06_CDS_1955 | -
UDP-N-acetylmuramate:L-alanine ligase (ADP-forming) | UDP-MurNAc + ATP + L-Alanine → UDP-N-acetylmuramoyl-L-alanine + H+ + Phosphate + ADP | cytosol_0 | 6.3.2.8 | AAA027L06_CDS_1952 | -